One subsystem of Path2Models BMID000000140501, a genome-scale metabolic model of Streptococcus thermophilus (strain CNRZ 1066): 26 reactions and 22 genes.
The model assigns no subsystems; reactions are grouped by the KEGG pathway of their KEGG reaction, so a group may be only a fragment of its pathway. Arrows are two-way because the pipeline did not curate directions.

reaction | equation | compartment | EC | gene rule | PMID
dihydrofolate:NAD+ oxidoreductase | H(+) + NADH(2-) + folate <-> dihydrofolate(2-) + NAD(+) | intracellular | 1.5.1.3 | str0579 | -
5,6,7,8-tetrahydrofolate:NAD+ oxidoreductase | H(+) + NADH(2-) + dihydrofolate(2-) <-> (6S)-5,6,7,8-tetrahydrofolate + NAD(+) | intracellular | 1.5.1.3 | str0579 | -
5,6,7,8-tetrahydrofolate:NAD+ oxidoreductase | 2 H(+) + 2 NADH(2-) + folate <-> (6S)-5,6,7,8-tetrahydrofolate + 2 NAD(+) | intracellular | 1.5.1.3 | str0579 | -
5,6,7,8-tetrahydrofolate:NADP+ oxidoreductase | H(+) + dihydrofolate(2-) + NADPH <-> NADP(+) + (6S)-5,6,7,8-tetrahydrofolate | intracellular | 1.5.1.3 | str0579 or MetaCyc_GHWB_622_MONOMER | -
dihydrofolate:NADP+ oxidoreductase | H(+) + NADPH + folate <-> dihydrofolate(2-) + NADP(+) | intracellular | 1.5.1.3 | str0579 | -
7,8-dihydropteroate:L-glutamate ligase (ADP-forming) | H(+) + dihydrofolate(2-) + ADP + phosphate <-> ATP + L-glutamate + 7,8-dihydropteroate | intracellular | 6.3.2.12, 6.3.2.17 | str0409 or str1546 or MetaCyc_GHWB_457_MONOMER | -
2-amino-4-hydroxy-6-hydroxymethyl-7,8-dihydropteridine-diphosphate:4-aminobenzoate 2-amino-4-hydroxydihydropteridine-6-methenyltransferase | 2-Amino-4-hydroxy-6-hydroxymethyl-7,8-dihydropteridine diphosphate + 4-aminobenzoate <-> diphosphate(3-) + 7,8-dihydropteroate | intracellular | 2.5.1.15 | str1543 or MetaCyc_GHWB_1527_MONOMER | -
2-amino-4-hydroxy-6-hydroxymethyl-7,8-dihydropteridine:4-aminobenzoate 2-amino-4-hydroxydihydropteridine-6-methenyltransferase | H2O + 7,8-dihydropteroate <-> 4-aminobenzoate + 2-amino-6-(hydroxymethyl)-7,8-dihydropteridin-4-ol | intracellular | 2.5.1.15 | str1543 | -
ATP:2-amino-4-hydroxy-6-hydroxymethyl-7,8-dihydropteridine 6'-pyrophosphotransferase | H(+) + 2-Amino-4-hydroxy-6-hydroxymethyl-7,8-dihydropteridine diphosphate + AMP <-> ATP + 2-amino-6-(hydroxymethyl)-7,8-dihydropteridin-4-ol | intracellular | 2.7.6.3 | str1540 or MetaCyc_GHWB_1524_MONOMER | -
2-amino-4-hydroxy-6-(D-erythro-1,2,3-trihydroxypropyl)-7,8-dihydropteridine glycolaldehyde-lyase | 7,8-dihydroneopterin <-> glycolaldehyde + 2-amino-6-(hydroxymethyl)-7,8-dihydropteridin-4-ol | intracellular | 4.1.2.25 | str1541 or MetaCyc_GHWB_1525_MONOMER | -
4-amino-4-deoxychorismate pyruvate-lyase | H(+) + pyruvate + 4-aminobenzoate <-> 4-amino-4-deoxychorismate(1-) | intracellular | 4.1.3.38 | str0771 or MetaCyc_GHWB_292_MONOMER | -
chorismate:L-glutamine aminotransferase | chorismate(2-) + L-glutamine zwitterion <-> 4-amino-4-deoxychorismate(1-) + L-glutamate | intracellular | 2.6.1.85 | str0771 or MetaCyc_GHWB_814_MONOMER or MetaCyc_GHWB_1453_MONOMER | -
Tetrahydrofolyl-[Glu](n):L-glutamate gamma-ligase (ADP-forming) | Tetrahydrofolyl-[Glu](n) + ATP + L-glutamate <-> Tetrahydrofolyl-[Glu](n) + ADP + phosphate | intracellular | 6.3.2.17 | str0409 or str1546 | -
Tetrahydrofolate:L-glutamate gamma-ligase (ADP-forming) | ATP + (6S)-5,6,7,8-tetrahydrofolate + L-glutamate <-> a tetrahydrofolate-glutamate + ADP + phosphate | intracellular | 6.3.2.17 | str0409 or str1546 | -
R04638 | H2O + 7,8-dihydroneopterin 3'-triphosphate(4-) <-> H(+) + diphosphate(3-) + 7,8-dihydroneopterin 3'-phosphate(2-) | intracellular | 3.6.1.-, 3.6.1.n4 | - | -
R04621 | phosphate + 7,8-dihydroneopterin <-> 7,8-dihydroneopterin 3'-phosphate(2-) + H2O | intracellular | 3.6.1.- | - | -
5,6,7,8-tetrahydrofolate:NADP+ oxidoreductase | 2 H(+) + 2 NADPH + folate <-> 2 NADP(+) + (6S)-5,6,7,8-tetrahydrofolate | intracellular | 1.5.1.3 | str0579 | -
7-aminomethyl-7-carbaguanine:NADP+ oxidoreductase | 3 H(+) + 7-cyano-7-deazaguanine + 2 NADPH <-> 7-ammoniomethyl-7-deazaguanine + 2 NADP(+) | intracellular | 1.7.1.13 | str0828 or MetaCyc_GHWB_869_MONOMER | -
GTP 8,9-hydrolase | H(+) + H2O + GTP <-> Formamidopyrimidine nucleoside triphosphate | intracellular | 3.5.4.16 | str1544 | -
formamidopyrimidine nucleoside triphosphate amidohydrolase | H2O + Formamidopyrimidine nucleoside triphosphate <-> 2 H(+) + formate + triaminopyrimidine triphosphate | intracellular | 3.5.4.16 | str1544 | -
2,5-Diaminopyrimidine nucleoside triphosphate mutase | H(+) + triaminopyrimidine triphosphate <-> 2,5-Diamino-6-(5'-triphosphoryl-3',4'-trihydroxy-2'-oxopentyl)- amino-4-oxopyrimidine | intracellular | 3.5.4.16 | str1544 | -
2-Amino-4-hydroxy-6-(erythro-1,2,3-trihydroxypropyl) dihydropteridine triphosphate hydrolase | H(+) + H2O + 7,8-dihydroneopterin 3'-triphosphate(4-) <-> 2,5-Diamino-6-(5'-triphosphoryl-3',4'-trihydroxy-2'-oxopentyl)- amino-4-oxopyrimidine | intracellular | 3.5.4.16 | str1544 | -
7-carboxy-7-carbaguanine:ammonia ligase (ADP-forming) | H(+) + H2O + 7-cyano-7-deazaguanine + ADP + phosphate <-> NH4(+) + ATP + 7-carboxy-7-deazaguanine | intracellular | 6.3.4.20 | str0825 | -
6-carboxy-5,6,7,8-tetrahydropterin ammonia-lyase | H(+) + 6-carboxy-5,6,7,8-tetrahydropterin <-> NH4(+) + 7-carboxy-7-deazaguanine | intracellular | 4.3.99.3 | str0827 | -
2-amino-4-hydroxy-6-(erythro-1,2,3-trihydroxypropyl) dihydropteridine triphosphate lyase | H(+) + triphosphate(4-) + 6-pyruvoyl-5,6,7,8-tetrahydropterin <-> H(+) + 7,8-dihydroneopterin 3'-triphosphate(4-) | intracellular | 4.2.3.12 | str0826 or MetaCyc_GHWB_867_MONOMER | -
7,8-dihydroneopterin 3'-triphosphate acetaldehyde-lyase (6-carboxy-5,6,7,8-tetrahydropterin and triphosphate-forming) | H(+) + H2O + 7,8-dihydroneopterin 3'-triphosphate(4-) <-> 2 H(+) + 6-carboxy-5,6,7,8-tetrahydropterin + triphosphate(4-) + acetaldehyde | intracellular | 4.1.2.50 | str0826 | -

Subsystem: Folate biosynthesis